One subsystem of miBC2022_Anaerocaecibacter_muris_CLA_AA_M11-draft (thh32/MiMiC2), a genome-scale metabolic model of an organism or community that the file does not name: 5 reactions and 1 gene.

1. alpha-D-Glucose 1-phosphate 1,6-phosphomutase, EC 5.4.2.2, 2.7.5.1
   Glucose-1-phosphate <=> D-glucose-6-phosphate  (cytosol)
   Genes: NODE_2_length_399085_cov_448.486211_287121_288575

2. D-Ribose 1,5-phosphomutase, EC 5.4.2.2, 2.7.5.1
   Ribose 1-phosphate <=> ribose-5-phosphate  (cytosol)
   Genes: NODE_2_length_399085_cov_448.486211_287121_288575

3. alpha-D-Hexose 1-phosphate 1,6-phosphomutase, EC 5.4.2.2, 2.7.5.1
   alpha-D-Hexose 1-phosphate <=> alpha-D-Hexose 6-phosphate  (cytosol)
   Genes: NODE_2_length_399085_cov_448.486211_287121_288575

4. alpha-D-glucose 1,6-phosphomutase, EC 5.4.2.2, 2.7.5.1
   Glucose-1-phosphate <=> beta-D-Glucose 6-phosphate  (cytosol)
   Genes: NODE_2_length_399085_cov_448.486211_287121_288575

5. D-Ribose 1,5-phosphomutase, EC 5.4.2.2, 2.7.5.1
   Ribose 1-phosphate <=> alpha-D-Ribose 5-phosphate  (cytosol)
   Genes: NODE_2_length_399085_cov_448.486211_287121_288575

Subsystem: CDP-6-deoxy-D-gulose biosynthesis